AGORA2 Enterococcus faecalis T19: Pentose and glucuronate interconversions
Organism: Enterococcus faecalis T19
5 reactions and 7 genes.

- L-arabinitol + NADP+ <-> L-arabinose + H+ + NADPH in the cytosol. L-arabinitol:NADP oxidoreductase (EC 1.1.1.21), encoded by WO7_RS09195 or WO7_RS06600. MetaNetX MNXR757.
- D-Mannonate -> 2-Dehydro-3-deoxy-D-gluconate + H2O in the cytosol. D-mannonate hydrolyase (EC 4.2.1.8), encoded by WO7_RS18070. MetaNetX MNXR3617.
- 2-Dehydro-3-deoxy-D-gluconate + ATP -> 2-Dehydro-3-deoxy-D-gluconate 6-phosphate + ADP + H+ in the cytosol. 2-dehydro-3-deoxygluconokinase (EC 2.7.1.178, 2.7.1.45), encoded by WO7_RS05490.
- L-Ribulose 5-phosphate <-> L-Xylulose 5-phosphate in the cytosol. L-ribulose-5-phosphate 3-epimerase (EC 5.1.3.22, 5.-.-.-), encoded by 1169300.3.1393_38.peg or 1169300.3.2834_38.peg. MetaNetX MNXR5347.
- L-Ribulose 5-phosphate <-> D-xylulose 5-phosphate(2-) in the cytosol. L-ribulose-phosphate 4-epimerase (EC 5.1.3.4), encoded by WO7_RS09165. MetaNetX MNXR4588.